One subsystem of 211880.31 (emmamglass/PATHGENN), a genome-scale metabolic model of Leptospira interrogans serovar Canicola: 6 reactions and 8 genes.
The model file names no subsystems; reactions are grouped by the subsystem or pathway that their identifiers have in BiGG, VMH, KEGG or MetaCyc, so a group may be only a fragment of its pathway.
The model names genes by KEGG entries, such as arth:C3B78_09960. These are probably homologs, not this organism's own genes.

reaction | equation | compartment | EC | gene rule | PMID
Myo-Inositol-Hexaphosphate 3-Phosphohydrolase | Phytate + H2O <-> Inositol 1,2,4,5,6-pentakisphosphate + Phosphate | cytosol | 3.1.3.62, 3.1.3.8 | arth:C3B78_09960 | -
1D-myo-Inositol 1-phosphate phosphohydrolase | Inositol 1-phosphate + H2O -> L-Inositol + Phosphate | cytosol | 3.1.3.25 | lil:LA_0033 or lil:LA_2315 or lil:LA_0229 | -
1D-myo-Inositol 4-phosphate phosphohydrolase | Inositol 4-phosphate + H2O -> Phosphate + L-Inositol | cytosol | 3.1.3.25 | lil:LA_0033 or lil:LA_2315 or lil:LA_0229 | -
Scyllo-Inositol:Nad+ Oxidoreductase | scyllo-Inositol + NAD <-> 2-Inosose + NADH + H+ | cytosol | 1.1.1.-, 1.1.1.370 | thf:MA03_04635 or xyl:ET495_07535 | -
scyllo-inositol:NADP+ oxidoreductase | NADP + scyllo-Inositol <-> NADPH + H+ + 2-Inosose | cytosol | 1.1.1.-, 1.1.1.371 | pel:SAR11G3_00092 | -
D-Chiro-Inositol:Nad+ Oxidoreductase | (+)-chiro-inositol + NAD <-> (2R,3R,4S,5S,6R)-2,3,4,5,6-pentahydroxycyclohexanone + NADH + H+ | cytosol | 1.1.1.18, 1.1.1.369 | pswu:SY83_02090 | -

Subsystem: Inositol phosphate metabolism